Selenium Metabolism (SMP0466598)

Organism: Yersinia bercovieri ATCC 43970
Category: Metabolite Pathway / Metabolic
Propagated by homology from SMP0001908

Summary
The selenium metabolism begins with the introduction of selenate and selenite to the cytosol through a sulphate permease system. Once in the cell, selenate can be reduced to selenite through nitrate reductases A and Z. Selenite then interacts with glutathione and 2 hydrogen ions resulting in the release of 2 water molecules, a hydroxide molecule, a glutathione disulfide and a selenodiglutathione. The latter compound then reacts with NADPH+H resulting in the release of a NADP, a glutathione and a glutathioselenol. Glutathiolselenol can then be oxidize resulting in a a glutathiolselenol ion which can then interact with a water molecule resulting in a release of glutathion and selenium Glutathiolselenol can also react with NADPH and hydrogen ion resulting in a release of glutathione, NADP, a hydroxide molecule and a hydrogen selenide. This compound can react in a reversible reaction by being oxidized resulting in a hydrogen selenide ion . This compound can then be phosphorylated by interacting with an ATP and releasing a AMP, a phosphate and a selenophosphate.